A KEGG organism pathway
Organism: Streptomyces pratensis (Prokaryotes > Bacteria > Actinomycetota > Streptomyces) (part 1 of 9)
Derived from the reference map by orthology, which does not show that the pathway is active here.

## Reaction sequence 1 (genes listed for only part of it)
1) Palmitoyl-CoA <=> trans-Hexadec-2-enoyl-CoA. Palmitoyl-CoA + FAD <=> trans-Hexadec-2-enoyl-CoA + FADH2 (R01279, EC 1.3.3.6, 1.3.8.7, 1.3.8.8). Catalysed by acyl-CoA oxidase: Sfla_5665, Sfla_5925; acyl-CoA dehydrogenase: Sfla_1375, Sfla_5138, Sfla_5821; long-chain-acyl-CoA dehydrogenase: Sfla_0680, Sfla_4120.
2) trans-Hexadec-2-enoyl-CoA <=> (S)-3-Hydroxyhexadecanoyl-CoA. (S)-3-Hydroxyhexadecanoyl-CoA <=> trans-Hexadec-2-enoyl-CoA + H2O (R04738, EC 4.2.1.17). Catalysed by enoyl-CoA hydratase: Sfla_0227, Sfla_1880, Sfla_2681; 3-hydroxyacyl-CoA dehydrogenase / enoyl-CoA hydratase / 3-hydroxybutyryl-CoA epimerase: Sfla_0678.
3) (S)-3-Hydroxyhexadecanoyl-CoA <=> 3-Oxopalmitoyl-CoA. (S)-3-Hydroxyhexadecanoyl-CoA + NAD+ <=> 3-Oxopalmitoyl-CoA + NADH + H+ (R04737, EC 1.1.1.35). Catalysed by 3-hydroxyacyl-CoA dehydrogenase / enoyl-CoA hydratase / 3-hydroxybutyryl-CoA epimerase: Sfla_0678.
4) 3-Oxopalmitoyl-CoA <=> Tetradecanoyl-CoA + Acetyl-CoA. Tetradecanoyl-CoA + Acetyl-CoA <=> CoA + 3-Oxopalmitoyl-CoA (R03991, EC 2.3.1.16). Catalysed by acetyl-CoA acyltransferase: Sfla_1217.
5) Tetradecanoyl-CoA <=> trans-Tetradec-2-enoyl-CoA. Tetradecanoyl-CoA + FAD <=> trans-Tetradec-2-enoyl-CoA + FADH2 (R03990, EC 1.3.3.6, 1.3.8.7, 1.3.8.8). Catalysed by acyl-CoA oxidase: Sfla_5665, Sfla_5925; acyl-CoA dehydrogenase: Sfla_1375, Sfla_5138, Sfla_5821; long-chain-acyl-CoA dehydrogenase: Sfla_0680, Sfla_4120.
6) trans-Tetradec-2-enoyl-CoA <=> (S)-3-Hydroxytetradecanoyl-CoA. (S)-3-Hydroxytetradecanoyl-CoA <=> trans-Tetradec-2-enoyl-CoA + H2O (R04740, EC 4.2.1.17). Catalysed by enoyl-CoA hydratase: Sfla_0227, Sfla_1880, Sfla_2681; 3-hydroxyacyl-CoA dehydrogenase / enoyl-CoA hydratase / 3-hydroxybutyryl-CoA epimerase: Sfla_0678.
7) (S)-3-Hydroxytetradecanoyl-CoA <=> 3-Oxotetradecanoyl-CoA. (S)-3-Hydroxytetradecanoyl-CoA + NAD+ <=> 3-Oxotetradecanoyl-CoA + NADH (R04739, EC 1.1.1.35). Catalysed by 3-hydroxyacyl-CoA dehydrogenase / enoyl-CoA hydratase / 3-hydroxybutyryl-CoA epimerase: Sfla_0678.
8) 3-Oxotetradecanoyl-CoA <=> Lauroyl-CoA + Acetyl-CoA. Lauroyl-CoA + Acetyl-CoA <=> CoA + 3-Oxotetradecanoyl-CoA (R03858, EC 2.3.1.16). Catalysed by acetyl-CoA acyltransferase: Sfla_1217.
9) Lauroyl-CoA <=> 2-trans-Dodecenoyl-CoA. Lauroyl-CoA + FAD <=> 2-trans-Dodecenoyl-CoA + FADH2 (R03857, EC 1.3.3.6, 1.3.8.7, 1.3.8.8). Catalysed by acyl-CoA oxidase: Sfla_5665, Sfla_5925; acyl-CoA dehydrogenase: Sfla_1375, Sfla_5138, Sfla_5821; long-chain-acyl-CoA dehydrogenase: Sfla_0680, Sfla_4120.
10) 2-trans-Dodecenoyl-CoA <=> (S)-3-Hydroxydodecanoyl-CoA. (S)-3-Hydroxydodecanoyl-CoA <=> 2-trans-Dodecenoyl-CoA + H2O (R04170, EC 4.2.1.17). Catalysed by enoyl-CoA hydratase: Sfla_0227, Sfla_1880, Sfla_2681; 3-hydroxyacyl-CoA dehydrogenase / enoyl-CoA hydratase / 3-hydroxybutyryl-CoA epimerase: Sfla_0678.
11) (S)-3-Hydroxydodecanoyl-CoA <=> 3-Oxododecanoyl-CoA. (S)-3-Hydroxydodecanoyl-CoA + NAD+ <=> 3-Oxododecanoyl-CoA + NADH + H+ (R04741, EC 1.1.1.35). Catalysed by 3-hydroxyacyl-CoA dehydrogenase / enoyl-CoA hydratase / 3-hydroxybutyryl-CoA epimerase: Sfla_0678.
12) 3-Oxododecanoyl-CoA <=> Decanoyl-CoA + Acetyl-CoA. Decanoyl-CoA + Acetyl-CoA <=> CoA + 3-Oxododecanoyl-CoA (R04742, EC 2.3.1.16). Catalysed by acetyl-CoA acyltransferase: Sfla_1217.
13) Decanoyl-CoA <=> trans-Dec-2-enoyl-CoA. Decanoyl-CoA + FAD <=> trans-Dec-2-enoyl-CoA + FADH2 (R04754, EC 1.3.3.6, 1.3.8.7, 1.3.8.8). Catalysed by acyl-CoA oxidase: Sfla_5665, Sfla_5925; acyl-CoA dehydrogenase: Sfla_1375, Sfla_5138, Sfla_5821; long-chain-acyl-CoA dehydrogenase: Sfla_0680, Sfla_4120.
14) trans-Dec-2-enoyl-CoA <=> (S)-Hydroxydecanoyl-CoA. (S)-Hydroxydecanoyl-CoA <=> trans-Dec-2-enoyl-CoA + H2O (R04744, EC 4.2.1.17). Catalysed by enoyl-CoA hydratase: Sfla_0227, Sfla_1880, Sfla_2681; 3-hydroxyacyl-CoA dehydrogenase / enoyl-CoA hydratase / 3-hydroxybutyryl-CoA epimerase: Sfla_0678.
15) (S)-Hydroxydecanoyl-CoA <=> 3-Oxodecanoyl-CoA. Reaction R04743. No gene is listed for this step.
16) 3-Oxodecanoyl-CoA <=> Octanoyl-CoA + Acetyl-CoA. Octanoyl-CoA + Acetyl-CoA <=> CoA + 3-Oxodecanoyl-CoA (R03778, EC 2.3.1.16). Catalysed by acetyl-CoA acyltransferase: Sfla_1217.
17) Octanoyl-CoA <=> trans-Oct-2-enoyl-CoA. Octanoyl-CoA + FAD <=> trans-Oct-2-enoyl-CoA + FADH2 (R03777, EC 1.3.3.6, 1.3.8.7, 1.3.8.8). Catalysed by acyl-CoA oxidase: Sfla_5665, Sfla_5925; acyl-CoA dehydrogenase: Sfla_1375, Sfla_5138, Sfla_5821; long-chain-acyl-CoA dehydrogenase: Sfla_0680, Sfla_4120.
18) trans-Oct-2-enoyl-CoA <=> (S)-3-Hydroxyoctanoyl-CoA. (S)-3-Hydroxyoctanoyl-CoA <=> trans-Oct-2-enoyl-CoA + H2O (R04746, EC 4.2.1.17). Catalysed by enoyl-CoA hydratase: Sfla_0227, Sfla_1880, Sfla_2681; 3-hydroxyacyl-CoA dehydrogenase / enoyl-CoA hydratase / 3-hydroxybutyryl-CoA epimerase: Sfla_0678.
19) (S)-3-Hydroxyoctanoyl-CoA <=> 3-Oxooctanoyl-CoA. (S)-3-Hydroxyoctanoyl-CoA + NAD+ <=> 3-Oxooctanoyl-CoA + NADH + H+ (R04745, EC 1.1.1.35). Catalysed by 3-hydroxyacyl-CoA dehydrogenase / enoyl-CoA hydratase / 3-hydroxybutyryl-CoA epimerase: Sfla_0678.
20) 3-Oxooctanoyl-CoA <=> Hexanoyl-CoA + Acetyl-CoA. Hexanoyl-CoA + Acetyl-CoA <=> CoA + 3-Oxooctanoyl-CoA (R04747, EC 2.3.1.16). Catalysed by acetyl-CoA acyltransferase: Sfla_1217.
21) Hexanoyl-CoA <=> trans-Hex-2-enoyl-CoA. Hexanoyl-CoA + FAD <=> trans-Hex-2-enoyl-CoA + FADH2 (R04751, EC 1.3.3.6, 1.3.8.7, 1.3.8.8). Catalysed by acyl-CoA oxidase: Sfla_5665, Sfla_5925; acyl-CoA dehydrogenase: Sfla_1375, Sfla_5138, Sfla_5821; long-chain-acyl-CoA dehydrogenase: Sfla_0680, Sfla_4120.
22) trans-Hex-2-enoyl-CoA <=> (S)-Hydroxyhexanoyl-CoA. (S)-Hydroxyhexanoyl-CoA <=> trans-Hex-2-enoyl-CoA + H2O (R04749, EC 4.2.1.17). Catalysed by enoyl-CoA hydratase: Sfla_0227, Sfla_1880, Sfla_2681; 3-hydroxyacyl-CoA dehydrogenase / enoyl-CoA hydratase / 3-hydroxybutyryl-CoA epimerase: Sfla_0678.
23) (S)-Hydroxyhexanoyl-CoA <=> 3-Oxohexanoyl-CoA. (S)-Hydroxyhexanoyl-CoA + NAD+ <=> 3-Oxohexanoyl-CoA + NADH + H+ (R04748, EC 1.1.1.35). Catalysed by 3-hydroxyacyl-CoA dehydrogenase / enoyl-CoA hydratase / 3-hydroxybutyryl-CoA epimerase: Sfla_0678.
24) 3-Oxohexanoyl-CoA <=> Butanoyl-CoA + Acetyl-CoA. Acetyl-CoA + Butanoyl-CoA <=> CoA + 3-Oxohexanoyl-CoA (R01177, EC 2.3.1.16, 2.3.1.9). Catalysed by acetyl-CoA C-acetyltransferase: Sfla_0679, Sfla_1129, Sfla_1930, Sfla_3617, Sfla_3823; acetyl-CoA acyltransferase: Sfla_1217.
25) Butanoyl-CoA <=> Crotonoyl-CoA. Butanoyl-CoA + FAD <=> FADH2 + Crotonoyl-CoA (R01175, EC 1.3.3.6, 1.3.8.7). Catalysed by acyl-CoA oxidase: Sfla_5665, Sfla_5925; acyl-CoA dehydrogenase: Sfla_1375, Sfla_5138, Sfla_5821.
26) Crotonoyl-CoA <=> (S)-3-Hydroxybutanoyl-CoA. (S)-3-Hydroxybutanoyl-CoA <=> Crotonoyl-CoA + H2O (R03026, EC 4.2.1.17). Catalysed by enoyl-CoA hydratase: Sfla_0227, Sfla_1880, Sfla_2681; 3-hydroxyacyl-CoA dehydrogenase / enoyl-CoA hydratase / 3-hydroxybutyryl-CoA epimerase: Sfla_0678.
27) (S)-3-Hydroxybutanoyl-CoA <=> Acetoacetyl-CoA. (S)-3-Hydroxybutanoyl-CoA + NAD+ <=> Acetoacetyl-CoA + NADH + H+ (R01975, EC 1.1.1.35). Catalysed by 3-hydroxyacyl-CoA dehydrogenase / enoyl-CoA hydratase / 3-hydroxybutyryl-CoA epimerase: Sfla_0678.
28) Acetoacetyl-CoA <=> Acetyl-CoA. 2 Acetyl-CoA <=> CoA + Acetoacetyl-CoA (R00238, EC 2.3.1.16, 2.3.1.9). Catalysed by acetyl-CoA C-acetyltransferase: Sfla_0679, Sfla_1129, Sfla_1930, Sfla_3617, Sfla_3823; acetyl-CoA acyltransferase: Sfla_1217.

## Reaction sequence 2
1) Acetyl-CoA + Oxaloacetate <=> Citrate. Citrate + CoA <=> Acetyl-CoA + H2O + Oxaloacetate (R00351, EC 2.3.3.1). Catalysed by citrate synthase: Sfla_1527, Sfla_1528, Sfla_2673, Sfla_4177.
2) Citrate <=> Isocitrate. Citrate <=> cis-Aconitate + H2O (R01325, EC 4.2.1.3). Catalysed by aconitate hydratase: Sfla_1251. Then: Isocitrate <=> cis-Aconitate + H2O (R01900, EC 4.2.1.3). Catalysed by aconitate hydratase: Sfla_1251. Alternatively: Citrate <=> Isocitrate (R01324, EC 4.2.1.3). Catalysed by aconitate hydratase: Sfla_1251.
3) Isocitrate <=> 2-Oxoglutarate. Isocitrate + NADP+ <=> Oxalosuccinate + NADPH + H+ (R01899, EC 1.1.1.42). Catalysed by isocitrate dehydrogenase: Sfla_0943. Then: Oxalosuccinate <=> 2-Oxoglutarate + CO2 (R00268, EC 1.1.1.42). Catalysed by isocitrate dehydrogenase: Sfla_0943. Alternatively: Isocitrate + NADP+ <=> 2-Oxoglutarate + CO2 + NADPH + H+ (R00267, EC 1.1.1.42). Catalysed by isocitrate dehydrogenase: Sfla_0943.
4) 2-Oxoglutarate + Enzyme N6-(lipoyl)lysine => [Dihydrolipoyllysine-residue succinyltransferase] S-succinyldihydrolipoyllysine. 2-Oxoglutarate + Thiamin diphosphate <=> 3-Carboxy-1-hydroxypropyl-ThPP + CO2 (R00621, EC 1.2.4.2). Catalysed by multifunctional 2-oxoglutarate metabolism enzyme: Sfla_2013. Then: 3-Carboxy-1-hydroxypropyl-ThPP + Enzyme N6-(lipoyl)lysine <=> [Dihydrolipoyllysine-residue succinyltransferase] S-succinyldihydrolipoyllysine + Thiamin diphosphate (R03316, EC 1.2.4.2). Catalysed by multifunctional 2-oxoglutarate metabolism enzyme: Sfla_2013. Alternatively: 2-Oxoglutarate + Enzyme N6-(lipoyl)lysine <=> [Dihydrolipoyllysine-residue succinyltransferase] S-succinyldihydrolipoyllysine + CO2 (R01700, EC 1.2.4.2). Catalysed by multifunctional 2-oxoglutarate metabolism enzyme: Sfla_2013.
5) [Dihydrolipoyllysine-residue succinyltransferase] S-succinyldihydrolipoyllysine => Succinyl-CoA + Enzyme N6-(dihydrolipoyl)lysine. Succinyl-CoA + Enzyme N6-(dihydrolipoyl)lysine <=> CoA + [Dihydrolipoyllysine-residue succinyltransferase] S-succinyldihydrolipoyllysine (R02570, EC 2.3.1.61). Catalysed by multifunctional 2-oxoglutarate metabolism enzyme: Sfla_2013.
6) Enzyme N6-(dihydrolipoyl)lysine <=> Enzyme N6-(lipoyl)lysine. Enzyme N6-(dihydrolipoyl)lysine + NAD+ <=> Enzyme N6-(lipoyl)lysine + NADH + H+ (R07618, EC 1.8.1.4). Catalysed by dihydrolipoyl dehydrogenase: Sfla_4646.
  Alternative to steps 4-5: 2-Oxoglutarate <=> Succinyl-CoA. 2 Reduced ferredoxin + Succinyl-CoA + CO2 + 2 H+ <=> 2 Oxidized ferredoxin + 2-Oxoglutarate + CoA (R01197, EC 1.2.7.11, 1.2.7.3). Catalysed by 2-oxoglutarate/2-oxoacid ferredoxin oxidoreductase subunit alpha: Sfla_2592; 2-oxoglutarate/2-oxoacid ferredoxin oxidoreductase subunit beta: Sfla_2593.
7) Succinyl-CoA <=> Succinate. ATP + Succinate + CoA <=> ADP + Orthophosphate + Succinyl-CoA (R00405, EC 6.2.1.5). Catalysed by succinyl-CoA synthetase alpha subunit: Sfla_2421; succinyl-CoA synthetase beta subunit: Sfla_2422.
8) Succinate <=> Fumarate. Quinone + Succinate <=> Hydroquinone + Fumarate (R02164, EC 1.3.5.1). Catalysed by succinate dehydrogenase flavoprotein subunit: Sfla_0416, Sfla_2392; succinate dehydrogenase iron-sulfur subunit: Sfla_0415, Sfla_2393; succinate dehydrogenase cytochrome b subunit: Sfla_0417, Sfla_2390; succinate dehydrogenase membrane anchor subunit: Sfla_2391.
9) Fumarate <=> (S)-Malate. (S)-Malate <=> Fumarate + H2O (R01082, EC 4.2.1.2). Catalysed by fumarate hydratase, class I: Sfla_2224; fumarate hydratase, class II: Sfla_2225.
10) (S)-Malate <=> Oxaloacetate. (S)-Malate + NAD+ <=> Oxaloacetate + NADH + H+ (R00342, EC 1.1.1.37). Catalysed by malate dehydrogenase: Sfla_2410.

## Reaction sequence 3
1) beta-D-Glucose 6-phosphate <=> D-Glucono-1,5-lactone 6-phosphate. beta-D-Glucose 6-phosphate + NADP+ <=> D-Glucono-1,5-lactone 6-phosphate + NADPH + H+ (R02736, EC 1.1.1.363, 1.1.1.49). Catalysed by glucose-6-phosphate 1-dehydrogenase: Sfla_4889. Alternatively: beta-D-Glucose 6-phosphate + NAD+ <=> D-Glucono-1,5-lactone 6-phosphate + NADH + H+ (R10907, EC 1.1.1.363). Catalysed by glucose-6-phosphate 1-dehydrogenase: Sfla_4889.
2) D-Glucono-1,5-lactone 6-phosphate <=> 6-Phospho-D-gluconate. D-Glucono-1,5-lactone 6-phosphate + H2O <=> 6-Phospho-D-gluconate (R02035, EC 3.1.1.31). Catalysed by 6-phosphogluconolactonase: Sfla_4887.
3) 6-Phospho-D-gluconate <=> D-Ribulose 5-phosphate. 6-Phospho-D-gluconate + NADP+ <=> D-Ribulose 5-phosphate + CO2 + NADPH + H+ (R01528, EC 1.1.1.44). Catalysed by 6-phosphogluconate dehydrogenase: Sfla_0482, Sfla_3181. Alternatively: 6-Phospho-D-gluconate + NAD+ <=> D-Ribulose 5-phosphate + CO2 + NADH + H+ (R10221, EC 1.1.1.343). Catalysed by 6-phosphogluconate dehydrogenase: Sfla_0482, Sfla_3181.
4) D-Ribulose 5-phosphate <=> D-Xylulose 5-phosphate (R01529, EC 5.1.3.1). Catalysed by ribulose-phosphate 3-epimerase: Sfla_5397.
5) From the product of step 3: D-Ribulose 5-phosphate <=> D-Ribose 5-phosphate. D-Ribose 5-phosphate <=> D-Ribulose 5-phosphate (R01056, EC 5.3.1.6). Catalysed by ribose 5-phosphate isomerase B: Sfla_3628, Sfla_4252.
6) D-Ribose 5-phosphate + D-Xylulose 5-phosphate <=> Sedoheptulose 7-phosphate + D-Glyceraldehyde 3-phosphate. Sedoheptulose 7-phosphate + D-Glyceraldehyde 3-phosphate <=> D-Ribose 5-phosphate + D-Xylulose 5-phosphate (R01641, EC 2.2.1.1). Catalysed by transketolase: Sfla_0116, Sfla_0117, Sfla_0606, Sfla_0607, Sfla_4891, Sfla_5702.
7) Sedoheptulose 7-phosphate + D-Glyceraldehyde 3-phosphate <=> D-Erythrose 4-phosphate + D-Fructose 6-phosphate (R08575, EC 2.2.1.2). Catalysed by transaldolase: Sfla_4890.
8) D-Erythrose 4-phosphate + D-Xylulose 5-phosphate <=> D-Fructose 6-phosphate + D-Glyceraldehyde 3-phosphate. D-Fructose 6-phosphate + D-Glyceraldehyde 3-phosphate <=> D-Erythrose 4-phosphate + D-Xylulose 5-phosphate (R01067, EC 2.2.1.1). Catalysed by transketolase: Sfla_0116, Sfla_0117, Sfla_0606, Sfla_0607, Sfla_4891, Sfla_5702.
9) D-Fructose 6-phosphate <=> alpha-D-Glucose 6-phosphate. alpha-D-Glucose 6-phosphate <=> D-Fructose 6-phosphate (R13199, EC 5.3.1.9). Catalysed by glucose-6-phosphate isomerase: Sfla_4884.
10) alpha-D-Glucose 6-phosphate <=> beta-D-Glucose 6-phosphate (R02739, EC 5.3.1.9). Catalysed by glucose-6-phosphate isomerase: Sfla_4884.

## Reaction sequence 4 (genes listed for only part of it)
1) Malonyl-CoA <=> 3,5,7,9,11,13,15-Heptaoxo-hexadecanoyl-[acp]. 8 Malonyl-CoA + Acyl-carrier protein <=> 3,5,7,9,11,13,15-Heptaoxo-hexadecanoyl-[acp] + 8 CO2 + 8 CoA (R09258, EC 2.3.1.-). Catalysed by minimal PKS ketosynthase (KS/KS alpha): Sfla_5318; minimal PKS chain-length factor (CLF/KS beta): Sfla_5317; minimal PKS acyl carrier protein: Sfla_5316.
2) 3,5,7,9,11,13,15-Heptaoxo-hexadecanoyl-[acp] <=> 7,9,12-Octaketide intermediate 1 (R09259). Catalysed by minimal PKS ketosynthase (KS/KS alpha): Sfla_5318; minimal PKS chain-length factor (CLF/KS beta): Sfla_5317; minimal PKS acyl carrier protein: Sfla_5316.
3) 7,9,12-Octaketide intermediate 1 <=> 7,9,12-Octaketide intermediate 2. 7,9,12-Octaketide intermediate 1 + NADPH + H+ <=> 7,9,12-Octaketide intermediate 2 + NADP+ (R09262, EC 1.1.1.-). Catalysed by ketoreductase: Sfla_5324.
4) 7,9,12-Octaketide intermediate 2 <=> 7,9,12-Octaketide intermediate 3. 7,9,12-Octaketide intermediate 2 <=> 7,9,12-Octaketide intermediate 3 + 2 H2O (R09265, EC 4.2.1.-). Catalysed by aromatase: Sfla_5325.
5) 7,9,12-Octaketide intermediate 3 <=> Octaketide bicyclic intermediate. 7,9,12-Octaketide intermediate 3 <=> Octaketide bicyclic intermediate + H2O (R09305, EC 4.-.-.-). Catalysed by cyclase: Sfla_1397.
6) From the substrate of step 1: Malonamoyl-[acyl-carrier protein] + Malonyl-CoA <=> 18-Carbamoyl-3,5,7,9,11,13,15,17-octaoxooctadecanoyl-[acp]. Malonamoyl-[acyl-carrier protein] + 8 Malonyl-CoA <=> 18-Carbamoyl-3,5,7,9,11,13,15,17-octaoxooctadecanoyl-[acp] + 8 CO2 + 8 CoA (R11516, EC 2.3.1.260). Catalysed by minimal PKS ketosynthase (KS/KS alpha): Sfla_5318; minimal PKS chain-length factor (CLF/KS beta): Sfla_5317; minimal PKS acyl carrier protein: Sfla_5316.
7) 18-Carbamoyl-3,5,7,9,11,13,15,17-octaoxooctadecanoyl-[acp] <=> C-9 Reduced nonaketamide. 18-Carbamoyl-3,5,7,9,11,13,15,17-octaoxooctadecanoyl-[acp] + NADPH + H+ <=> C-9 Reduced nonaketamide + NADP+ (R06642, EC 1.1.1.-). Catalysed by ketoreductase: Sfla_5324.
8) C-9 Reduced nonaketamide <=> Nonaketamide monocyclic intermediate. Reaction R09187. No gene is listed for this step.
9) Nonaketamide monocyclic intermediate <=> Nonaketamide tricyclic intermediate (R09188). Catalysed by cyclase: Sfla_5330.
10) From the substrate of step 6: Malonyl-CoA <=> 3,5,7,9,11,13,15,17,19-Nonaoxo-eicosanoyl-[acp]. 10 Malonyl-CoA + Acyl-carrier protein <=> 3,5,7,9,11,13,15,17,19-Nonaoxo-eicosanoyl-[acp] + 10 CO2 + 10 CoA (R06643, EC 2.3.1.235, 2.3.1.-). Catalysed by minimal PKS ketosynthase (KS/KS alpha): Sfla_5318; minimal PKS chain-length factor (CLF/KS beta): Sfla_5317; minimal PKS acyl carrier protein: Sfla_5316.
11) 3,5,7,9,11,13,15,17,19-Nonaoxo-eicosanoyl-[acp] <=> 7,9,12-Decaketide intermediate 1. Reaction R09260. No gene is listed for this step.
12) 7,9,12-Decaketide intermediate 1 <=> 7,9,12-Decaketide intermediate 2. 7,9,12-Decaketide intermediate 1 + NADPH + H+ <=> 7,9,12-Decaketide intermediate 2 + NADP+ (R09263, EC 1.1.1.-). Catalysed by ketoreductase: Sfla_5324.
13) 7,9,12-Decaketide intermediate 2 <=> 7,9,12-Decaketide intermediate 3. Reaction R09266. No gene is listed for this step.
14) 7,9,12-Decaketide intermediate 3 <=> Deoxynogalonate (R09325). Catalysed by cyclase: Sfla_5330.
15) From the product of step 10: 3,5,7,9,11,13,15,17,19-Nonaoxo-eicosanoyl-[acp] <=> 7,12-Decaketide intermediate 1. Reaction R09268. No gene is listed for this step.
16) 7,12-Decaketide intermediate 1 <=> Decaketide tricyclic intermediate (R09350). Catalysed by cyclase: Sfla_5330.
17) From the product of step 10: 3,5,7,9,11,13,15,17,19-Nonaoxo-eicosanoyl-[acp] <=> 9,14-Decaketide intermediate 1. Reaction R09269. No gene is listed for this step.

## Reaction sequence 5
1) Pyruvate <=> (S)-2-Acetolactate. (S)-2-Acetolactate + CO2 <=> 2 Pyruvate (R00226, EC 2.2.1.6). Catalysed by acetolactate synthase I/II/III large subunit: Sfla_0032, Sfla_1826, Sfla_4141; acetolactate synthase I/III small subunit: Sfla_1825.
2) (S)-2-Acetolactate <=> 3-Hydroxy-3-methyl-2-oxobutanoic acid (R05071, EC 1.1.1.86). Catalysed by ketol-acid reductoisomerase: Sfla_1824.
3) 3-Hydroxy-3-methyl-2-oxobutanoic acid => (R)-2,3-Dihydroxy-3-methylbutanoate. (R)-2,3-Dihydroxy-3-methylbutanoate + NADP+ <=> 3-Hydroxy-3-methyl-2-oxobutanoic acid + NADPH + H+ (R04440, EC 1.1.1.86). Catalysed by ketol-acid reductoisomerase: Sfla_1824.
  Alternative to steps 2-3: (S)-2-Acetolactate => (R)-2,3-Dihydroxy-3-methylbutanoate. (R)-2,3-Dihydroxy-3-methylbutanoate + NADP+ <=> (S)-2-Acetolactate + NADPH + H+ (R04439, EC 1.1.1.86). Catalysed by ketol-acid reductoisomerase: Sfla_1824.
4) (R)-2,3-Dihydroxy-3-methylbutanoate <=> 3-Methyl-2-oxobutanoic acid. (R)-2,3-Dihydroxy-3-methylbutanoate <=> 3-Methyl-2-oxobutanoic acid + H2O (R04441, EC 4.2.1.9). Catalysed by dihydroxy-acid dehydratase: Sfla_3526.
5) 3-Methyl-2-oxobutanoic acid <=> L-Valine. L-Valine + 2-Oxoglutarate <=> 3-Methyl-2-oxobutanoic acid + L-Glutamate (R01214, EC 2.6.1.42). Catalysed by branched-chain amino acid aminotransferase: Sfla_1815, Sfla_5293.
6) New starting compound: 2-Oxobutanoate <=> (S)-2-Aceto-2-hydroxybutanoate. Pyruvate + 2-Oxobutanoate <=> (S)-2-Aceto-2-hydroxybutanoate + CO2 (R08648, EC 2.2.1.6). Catalysed by acetolactate synthase I/II/III large subunit: Sfla_0032, Sfla_1826, Sfla_4141; acetolactate synthase I/III small subunit: Sfla_1825.
7) (S)-2-Aceto-2-hydroxybutanoate <=> (R)-3-Hydroxy-3-methyl-2-oxopentanoate (R05069, EC 1.1.1.86). Catalysed by ketol-acid reductoisomerase: Sfla_1824.
8) (R)-3-Hydroxy-3-methyl-2-oxopentanoate => (R)-2,3-Dihydroxy-3-methylpentanoate. (R)-2,3-Dihydroxy-3-methylpentanoate + NADP+ <=> (R)-3-Hydroxy-3-methyl-2-oxopentanoate + NADPH + H+ (R05068, EC 1.1.1.86). Catalysed by ketol-acid reductoisomerase: Sfla_1824.
9) (R)-2,3-Dihydroxy-3-methylpentanoate <=> (S)-3-Methyl-2-oxopentanoic acid. (R)-2,3-Dihydroxy-3-methylpentanoate <=> (S)-3-Methyl-2-oxopentanoic acid + H2O (R05070, EC 4.2.1.9). Catalysed by dihydroxy-acid dehydratase: Sfla_3526.
10) (S)-3-Methyl-2-oxopentanoic acid <=> L-Isoleucine. L-Isoleucine + 2-Oxoglutarate <=> (S)-3-Methyl-2-oxopentanoic acid + L-Glutamate (R02199, EC 2.6.1.42). Catalysed by branched-chain amino acid aminotransferase: Sfla_1815, Sfla_5293.

## Reaction sequence 6
1) 5-Phospho-alpha-D-ribose 1-diphosphate + L-Glutamine <=> 5-Phosphoribosylamine. 5-Phosphoribosylamine + Diphosphate + L-Glutamate <=> L-Glutamine + 5-Phospho-alpha-D-ribose 1-diphosphate + H2O (R01072, EC 2.4.2.14). Catalysed by amidophosphoribosyltransferase: Sfla_3003.
2) 5-Phosphoribosylamine <=> 5'-Phosphoribosylglycinamide. ATP + 5-Phosphoribosylamine + Glycine <=> ADP + Orthophosphate + 5'-Phosphoribosylglycinamide (R04144, EC 6.3.4.13). Catalysed by phosphoribosylamine---glycine ligase: Sfla_3018.
3) 5'-Phosphoribosylglycinamide <=> 5'-Phosphoribosyl-N-formylglycinamide. 10-Formyltetrahydrofolate + 5'-Phosphoribosylglycinamide <=> Tetrahydrofolate + 5'-Phosphoribosyl-N-formylglycinamide (R04325, EC 2.1.2.2). Catalysed by phosphoribosylglycinamide formyltransferase 1: Sfla_2417.
4) 5'-Phosphoribosyl-N-formylglycinamide <=> 2-(Formamido)-N1-(5'-phosphoribosyl)acetamidine. ATP + 5'-Phosphoribosyl-N-formylglycinamide + L-Glutamine + H2O <=> ADP + Orthophosphate + 2-(Formamido)-N1-(5'-phosphoribosyl)acetamidine + L-Glutamate (R04463, EC 6.3.5.3). Catalysed by phosphoribosylformylglycinamidine synthase subunit PurS: Sfla_3011; phosphoribosylformylglycinamidine synthase subunit PurQ / glutaminase: Sfla_3010; phosphoribosylformylglycinamidine synthase subunit PurL: Sfla_3009.
5) 2-(Formamido)-N1-(5'-phosphoribosyl)acetamidine <=> Aminoimidazole ribotide. ATP + 2-(Formamido)-N1-(5'-phosphoribosyl)acetamidine <=> ADP + Orthophosphate + Aminoimidazole ribotide (R04208, EC 6.3.3.1). Catalysed by phosphoribosylformylglycinamidine cyclo-ligase: Sfla_3002.
6) Aminoimidazole ribotide <=> 5-Carboxyamino-1-(5-phospho-D-ribosyl)imidazole. ATP + Aminoimidazole ribotide + HCO3- <=> ADP + Orthophosphate + 5-Carboxyamino-1-(5-phospho-D-ribosyl)imidazole (R07404, EC 6.3.4.18). Catalysed by 5-(carboxyamino)imidazole ribonucleotide synthase: Sfla_3847.
7) 5-Carboxyamino-1-(5-phospho-D-ribosyl)imidazole <=> 1-(5-Phospho-D-ribosyl)-5-amino-4-imidazolecarboxylate (R07405, EC 5.4.99.18). Catalysed by 5-(carboxyamino)imidazole ribonucleotide mutase: Sfla_3848.
8) 1-(5-Phospho-D-ribosyl)-5-amino-4-imidazolecarboxylate <=> 1-(5'-Phosphoribosyl)-5-amino-4-(N-succinocarboxamide)-imidazole. ATP + 1-(5-Phospho-D-ribosyl)-5-amino-4-imidazolecarboxylate + L-Aspartate <=> ADP + Orthophosphate + 1-(5'-Phosphoribosyl)-5-amino-4-(N-succinocarboxamide)-imidazole (R04591, EC 6.3.2.6). Catalysed by phosphoribosylaminoimidazole-succinocarboxamide synthase: Sfla_3015.
9) 1-(5'-Phosphoribosyl)-5-amino-4-(N-succinocarboxamide)-imidazole <=> 1-(5'-Phosphoribosyl)-5-amino-4-imidazolecarboxamide. 1-(5'-Phosphoribosyl)-5-amino-4-(N-succinocarboxamide)-imidazole <=> Fumarate + 1-(5'-Phosphoribosyl)-5-amino-4-imidazolecarboxamide (R04559, EC 4.3.2.2). Catalysed by adenylosuccinate lyase: Sfla_5566.
10) 1-(5'-Phosphoribosyl)-5-amino-4-imidazolecarboxamide <=> 1-(5'-Phosphoribosyl)-5-formamido-4-imidazolecarboxamide. 10-Formyltetrahydrofolate + 1-(5'-Phosphoribosyl)-5-amino-4-imidazolecarboxamide <=> Tetrahydrofolate + 1-(5'-Phosphoribosyl)-5-formamido-4-imidazolecarboxamide (R04560, EC 2.1.2.3). Catalysed by phosphoribosylaminoimidazolecarboxamide formyltransferase / IMP cyclohydrolase: Sfla_2416.
11) 1-(5'-Phosphoribosyl)-5-formamido-4-imidazolecarboxamide <=> IMP. IMP + H2O <=> 1-(5'-Phosphoribosyl)-5-formamido-4-imidazolecarboxamide (R01127, EC 3.5.4.10). Catalysed by phosphoribosylaminoimidazolecarboxamide formyltransferase / IMP cyclohydrolase: Sfla_2416.

## Reaction sequence 7
1) alpha-D-Glucose <=> alpha-D-Glucose 6-phosphate. ATP + alpha-D-Glucose <=> ADP + alpha-D-Glucose 6-phosphate (R01786, EC 2.7.1.2). Catalysed by glucokinase: Sfla_1012, Sfla_1124, Sfla_2800, Sfla_4692, Sfla_5761. Alternatively: Polyphosphate + alpha-D-Glucose <=> Polyphosphate + alpha-D-Glucose 6-phosphate (R02189, EC 2.7.1.63). Catalysed by polyphosphate glucokinase: Sfla_2214.
2) alpha-D-Glucose 6-phosphate <=> D-Fructose 6-phosphate. Reaction R13199 (Sfla_4884), as in step 9 of reaction sequence 3.
3) D-Fructose 6-phosphate <=> D-Fructose 1,6-bisphosphate. ATP + D-Fructose 6-phosphate <=> ADP + D-Fructose 1,6-bisphosphate (R00756, EC 2.7.1.11). Catalysed by ATP-dependent phosphofructokinase / diphosphate-dependent phosphofructokinase: Sfla_1905, Sfla_5626.
4) D-Fructose 1,6-bisphosphate <=> Glycerone phosphate + D-Glyceraldehyde 3-phosphate (R01068, EC 4.1.2.13). Catalysed by fructose-bisphosphate aldolase, class II: Sfla_3350, Sfla_4014.
5) Glycerone phosphate <=> D-Glyceraldehyde 3-phosphate. D-Glyceraldehyde 3-phosphate <=> Glycerone phosphate (R01015, EC 5.3.1.1). Catalysed by triosephosphate isomerase (TIM): Sfla_3627, Sfla_4881.
6) D-Glyceraldehyde 3-phosphate <=> 3-Phospho-D-glyceroyl phosphate. D-Glyceraldehyde 3-phosphate + Orthophosphate + NAD+ <=> 3-Phospho-D-glyceroyl phosphate + NADH + H+ (R01061, EC 1.2.1.12). Catalysed by glyceraldehyde 3-phosphate dehydrogenase (phosphorylating): Sfla_4879, Sfla_5856.
7) 3-Phospho-D-glyceroyl phosphate <=> 3-Phospho-D-glycerate. ATP + 3-Phospho-D-glycerate <=> ADP + 3-Phospho-D-glyceroyl phosphate (R01512, EC 2.7.2.3). Catalysed by phosphoglycerate kinase: Sfla_4880.
8) 3-Phospho-D-glycerate <=> 2-Phospho-D-glycerate. 2-Phospho-D-glycerate <=> 3-Phospho-D-glycerate (R01518, EC 5.4.2.11). Catalysed by 2,3-bisphosphoglycerate-dependent phosphoglycerate mutase: Sfla_2840.
9) 2-Phospho-D-glycerate <=> Phosphoenolpyruvate. 2-Phospho-D-glycerate <=> Phosphoenolpyruvate + H2O (R00658, EC 4.2.1.11). Catalysed by enolase 1/2/3: Sfla_3802, Sfla_6168.
10) Phosphoenolpyruvate <=> Pyruvate. ATP + Pyruvate <=> ADP + Phosphoenolpyruvate (R00200, EC 2.7.1.40). Catalysed by pyruvate kinase: Sfla_1908, Sfla_4818.

## Reaction sequence 8
1) L-Glutamate <=> L-Glutamyl-tRNA(Glu). tRNA(Glu) + L-Glutamate + ATP <=> L-Glutamyl-tRNA(Glu) + Diphosphate + AMP (R05578, EC 6.1.1.17). Catalysed by glutamyl-tRNA synthetase: Sfla_1752.
2) L-Glutamyl-tRNA(Glu) <=> (S)-4-Amino-5-oxopentanoate. L-Glutamyl-tRNA(Glu) + NADPH + H+ <=> (S)-4-Amino-5-oxopentanoate + tRNA(Glu) + NADP+ (R04109, EC 1.2.1.70). Catalysed by glutamyl-tRNA reductase: Sfla_3549.
3) (S)-4-Amino-5-oxopentanoate <=> 5-Aminolevulinate. 5-Aminolevulinate <=> (S)-4-Amino-5-oxopentanoate (R02272, EC 5.4.3.8). Catalysed by glutamate-1-semialdehyde 2,1-aminomutase: Sfla_3592.
4) 5-Aminolevulinate <=> Porphobilinogen. 2 5-Aminolevulinate <=> Porphobilinogen + 2 H2O (R00036, EC 4.2.1.24). Catalysed by porphobilinogen synthase: Sfla_3553.
5) Porphobilinogen <=> Hydroxymethylbilane. 4 Porphobilinogen + H2O <=> Hydroxymethylbilane + 4 Ammonia (R00084, EC 2.5.1.61). Catalysed by hydroxymethylbilane synthase: Sfla_0198, Sfla_3550.
6) Hydroxymethylbilane <=> Uroporphyrinogen III. Hydroxymethylbilane <=> Uroporphyrinogen III + H2O (R03165, EC 4.2.1.75). Catalysed by uroporphyrinogen-III synthase: Sfla_3937; uroporphyrinogen III methyltransferase / synthase: Sfla_3551.
7) Uroporphyrinogen III <=> Coproporphyrinogen III. Uroporphyrinogen III <=> Coproporphyrinogen III + 4 CO2 (R03197, EC 4.1.1.37). Catalysed by uroporphyrinogen decarboxylase: Sfla_1213.
8) Coproporphyrinogen III <=> Protoporphyrinogen IX. Coproporphyrinogen III + 2 S-Adenosyl-L-methionine <=> Protoporphyrinogen IX + 2 CO2 + 2 L-Methionine + 2 5'-Deoxyadenosine (R06895, EC 1.3.98.3). Catalysed by oxygen-independent coproporphyrinogen III oxidase: Sfla_0634.
9) Protoporphyrinogen IX <=> Protoporphyrin. Protoporphyrinogen IX + 3 Oxygen <=> Protoporphyrin + 3 Hydrogen peroxide (R03222, EC 1.3.3.4). Catalysed by protoporphyrinogen/coproporphyrinogen III oxidase: Sfla_1210. Alternatively: Protoporphyrinogen IX + 3 Quinone <=> Protoporphyrin + 3 Hydroquinone (R09489, EC 1.3.5.3). Catalysed by menaquinone-dependent protoporphyrinogen oxidase: Sfla_5574.
10) Protoporphyrin <=> Heme. Protoporphyrin + Fe2+ <=> Heme + 2 H+ (R00310, EC 4.98.1.1). Catalysed by protoporphyrin/coproporphyrin ferrochelatase: Sfla_1509.

## Reaction sequence 9
1) 5-Phospho-alpha-D-ribose 1-diphosphate <=> 1-(5-Phospho-D-ribosyl)-ATP. 1-(5-Phospho-D-ribosyl)-ATP + Diphosphate <=> ATP + 5-Phospho-alpha-D-ribose 1-diphosphate (R01071, EC 2.4.2.17). Catalysed by ATP phosphoribosyltransferase: Sfla_5414.
2) 1-(5-Phospho-D-ribosyl)-ATP <=> Phosphoribosyl-AMP. 1-(5-Phospho-D-ribosyl)-ATP + H2O <=> Phosphoribosyl-AMP + Diphosphate (R04035, EC 3.6.1.31). Catalysed by phosphoribosyl-ATP pyrophosphohydrolase: Sfla_5413.
3) Phosphoribosyl-AMP <=> 5-(5-Phospho-D-ribosylaminoformimino)-1-(5-phosphoribosyl)-imidazole-4-carboxamide. Phosphoribosyl-AMP + H2O <=> 5-(5-Phospho-D-ribosylaminoformimino)-1-(5-phosphoribosyl)-imidazole-4-carboxamide (R04037, EC 3.5.4.19). Catalysed by phosphoribosyl-AMP cyclohydrolase: Sfla_4784.
4) 5-(5-Phospho-D-ribosylaminoformimino)-1-(5-phosphoribosyl)-imidazole-4-carboxamide <=> N-(5'-Phospho-D-1'-ribulosylformimino)-5-amino-1-(5''-phospho-D-ribosyl)-4-imidazolecarboxamide (R04640, EC 5.3.1.16). Catalysed by phosphoribosyl isomerase A: Sfla_4773.

The pathway described above: Metabolic pathways - Streptomyces pratensis
KEGG pathway sfa01100
Class: Pathway map
